A KEGG organism pathway
Organism: Brachybacterium sp. NBEC-018 (Prokaryotes > Bacteria > Actinomycetota > Brachybacterium)
Genes are placed on KEGG's reference pathway by orthology. The organism may not use every step.
Only part of this genome's gene assignments is listed here.

Reactions
* 1-Hydroxymethylnaphthalene => 1-Naphthaldehyde. 1-Hydroxymethylnaphthalene + NAD+ <=> 1-Naphthaldehyde + NADH + H+ (R06917, EC 1.1.1.1). Catalysed by alcohol dehydrogenase, propanol-preferring: adhP (NLU66_17170).
* (2-Naphthyl)methanol => 2-Naphthaldehyde. (2-Naphthyl)methanol + NAD+ <=> 2-Naphthaldehyde + NADH + H+ (R06927, EC 1.1.1.1). Catalysed by alcohol dehydrogenase, propanol-preferring: adhP.

The pathway described above: Naphthalene degradation - Brachybacterium sp. NBEC-018
KEGG pathway brha00626
Class: Metabolism > Xenobiotics biodegradation and metabolism
